Cardiolipin Biosynthesis CL(22:5(4Z,7Z,10Z,13Z,16Z)/16:0/18:0/20:2(11Z,14Z)) (PW318997)

Organism: Mus musculus
Category: Metabolic
Propagated by homology from PW235620

Reactions among these elements:
1. Cytidine triphosphate + PA(22:5(4Z,7Z,10Z,13Z,16Z)/16:0) => Pyrophosphate + CDP-DG(22:5(4Z,7Z,10Z,13Z,16Z)/16:0); enzyme: Phosphatidate cytidylyltransferase 2 (Cds2)
2. Dihydroxyacetone phosphate + NADH => Glycerol 3-phosphate + NAD; enzyme: Glycerol-3-phosphate dehydrogenase [NAD(+)], cytoplasmic (Gpd1)
3. CDP-DG(22:5(4Z,7Z,10Z,13Z,16Z)/16:0) + Glycerol 3-phosphate => PGP(22:5(4Z,7Z,10Z,13Z,16Z)/16:0) + Cytidine monophosphate; enzyme: CDP-diacylglycerol--glycerol-3-phosphate 3-phosphatidyltransferase, mitochondrial (Pgs1)
4. Osbondoyl-CoA + Glycerol 3-phosphate => Coenzyme A + LysoPA(22:5(4Z,7Z,10Z,13Z,16Z)/0:0); enzyme: Glycerol-3-phosphate acyltransferase (Gpam)

Proteins:
Glycerol-3-phosphate dehydrogenase [NAD(+)], cytoplasmic (Gpd1, P13707); Glycerol-3-phosphate dehydrogenase [NAD(+)], cytoplasmic (Gpd1, Q5DTS5); 1-Acyl-sn-glycerol-3-phosphate acyltransferase epsilon (Agpat5, Q9D1E8); 1-acyl-sn-glycerol-3-phosphate acyltransferase epsilon (Agpat5, Q8CGN6); Phosphatidate cytidylyltransferase 2 (Cds2, Q99L43); Phosphatidate cytidylyltransferase 2 (Cds2, Q6NSU1); CDP-diacylglycerol--glycerol-3-phosphate 3-phosphatidyltransferase, mitochondrial (Pgs1, Q8BHF7); CDP-diacylglycerol--glycerol-3-phosphate 3-phosphatidyltransferase, mitochondrial (Pgs1, Q8R4R7); Phosphatidylglycerophosphatase and protein-tyrosine phosphatase 1 (Ptpmt1, Q66GT5); Phosphatidylglycerophosphatase and protein-tyrosine phosphatase 1 (Ptpmt1, Q9D622); Glycerol-3-phosphate acyltransferase; Cardiolipin synthase

Genes in the diagram:
Gpam, Crls1

Metabolites:
CDP-DG(22:5(4Z,7Z,10Z,13Z,16Z)/16:0); Coenzyme A; Cytidine monophosphate; Cytidine triphosphate; Dihydroxyacetone phosphate; Glycerol 3-phosphate; Hydrogen Ion; LysoPA(22:5(4Z,7Z,10Z,13Z,16Z)/0:0); NAD; NADH; Osbondoyl-CoA; PA(22:5(4Z,7Z,10Z,13Z,16Z)/16:0); PG(16:0/16:0); PGP(22:5(4Z,7Z,10Z,13Z,16Z)/16:0); Phosphate; Pyrophosphate; Water

Description:
Cardiolipin (CL) is an important component of the inner mitochondrial membrane where it constitutes about 20% of the total lipid composition. It is essential for the optimal function of numerous enzymes that are involved in mitochondrial energy metabolism (Wikipedia). Cardiolipin biosynthesis occurs mainly in the mitochondria, but there also exists an alternative synthesis route for CDP-diacylglycerol that takes place in the endoplasmic reticulum. This second route may supplement this pathway. All membrane-localized enzymes are coloured dark green in the image. First, dihydroxyacetone phosphate (or glycerone phosphate) from glycolysis is used by the cytosolic enzyme glycerol-3-phosphate dehydrogenase [NAD(+)] to synthesize sn-glycerol 3-phosphate. Second, the mitochondrial outer membrane enzyme glycerol-3-phosphate acyltransferase esterifies an acyl-group to the sn-1 position of sn-glycerol 3-phosphate to form 1-acyl-sn-glycerol 3-phosphate (lysophosphatidic acid or LPA). Third, the enzyme 1-acyl-sn-glycerol-3-phosphate acyltransferase converts LPA into phosphatidic acid (PA or 1,2-diacyl-sn-glycerol 3-phosphate) by esterifying an acyl-group to the sn-2 position of the glycerol backbone. PA is then transferred to the inner mitochondrial membrane to continue cardiolipin synthesis. Fourth, magnesium-dependent phosphatidate cytidylyltransferase catalyzes the conversion of PA into CDP-diacylglycerol. Fifth, CDP-diacylglycerol--glycerol-3-phosphate 3-phosphatidyltransferase synthesizes phosphatidylglycerophosphate (PGP). Sixth, phosphatidylglycerophosphatase and protein-tyrosine phosphatase dephosphorylates PGP to form phosphatidylglycerol (PG). Last, cardiolipin synthase catalyzes the synthesis of cardiolipin by transferring a phosphatidyl group from a second CDP-diacylglycerol to PG. It requires a divalent metal cation cofactor.